One subsystem of 1056 (emmaatlls/git_repository_emma), a genome-scale metabolic model of an organism or community that the file does not name: 6 reactions and 10 genes.
The model file names no subsystems; reactions are grouped by the subsystem or pathway that their identifiers have in BiGG, VMH, KEGG or MetaCyc, so a group may be only a fragment of its pathway.

reaction | equation | compartment | EC | gene rule | PMID
Glutaminase | L-Glutamine + H2O -> L-Glutamate + Ammonium | periplasm | 1.4.1.13, 1.4.7.1, 3.5.1.2, 3.5.1.38, 4.3.3.6, 6.3.4.2, 6.3.5.2, 6.3.5.4, 6.3.5.5 | LGNGDG_02475 or LGNGDG_03442 or LGNGDG_04783 | -
Glutamine synthetase | ATP + L-Glutamate + Ammonium -> ADP + L-Glutamine + H+ + Phosphate | cytosol | 6.3.1.2 | LGNGDG_00832 or LGNGDG_03497 | -
Glutamate synthase  NADH2 | 2-Oxoglutarate + L-Glutamine + H+ + NADH -> 2 L-Glutamate + NAD+ | cytosol | 1.4.1.14 | LGNGDG_00974 and LGNGDG_00975 | -
Glutamate dehydrogenase  NAD | L-Glutamate + H2O + NAD+ <-> 2-Oxoglutarate + H+ + NADH + Ammonium | cytosol | 1.4.1.2, 1.4.1.3, 1.4.1.4 | LGNGDG_00091 or LGNGDG_02813 | -
Glutamate dehydrogenase (NADP) | L-Glutamate + H2O + NADP+ <-> 2-Oxoglutarate + H+ + NADPH + Ammonium | cytosol | 1.4.1.13, 1.4.1.3, 1.4.1.4 | LGNGDG_00091 | -
Glutamate synthase (NADPH) | 2-Oxoglutarate + L-Glutamine + H+ + NADPH -> 2 L-Glutamate + NADP+ | cytosol | 1.4.1.13 | LGNGDG_00975 or LGNGDG_03877 or (LGNGDG_00974 and LGNGDG_00975) | -

Genes: LGNGDG_00832, LGNGDG_03497, LGNGDG_00091, LGNGDG_02813, LGNGDG_02475, LGNGDG_03442, LGNGDG_04783, LGNGDG_00974, LGNGDG_00975, LGNGDG_03877

Subsystem: Glutamate metabolism